Ascorbate and aldarate metabolism in Acinetobacter baumannii AB0057
Subsystem of AGORA2 Acinetobacter baumannii AB0057, a genome-scale metabolic model of Acinetobacter baumannii AB0057, version 2.01. It holds 5 reactions and 4 genes.

reaction | equation | compartment | EC | gene rule | PMID
ARABTH: L-Arabinonate hydro-lyase | L-Arabinonate <-> 2-Dehydro-3-deoxy-L-pentonate + H2O | cytosol | 4.2.1.25 | g.1744.peg.1767 | -
GALCTD: galactarate dehydratase | D-Galactarate -> 5-Dehydro-4-deoxy-D-glucarate + H2O | cytosol | 4.2.1.42 | g.1744.peg.721 | -
D4DGCDi: 5-Dehydro-4-deoxy-D-glucarate hydro-lyase (decarboxylating), irreversible | 5-Dehydro-4-deoxy-D-glucarate + H+ -> 2,5-Dioxopentanoate + CO2 + H2O | cytosol | - | g.1744.peg.725 | -
GLCRD: glucarate dehydratase | D-glucarate(2-) -> 5-Dehydro-4-deoxy-D-glucarate + H2O | cytosol | 4.2.1.40 | g.1744.peg.393 | -
GLCRHL: D-glucarate hydro-lyase | D-glucarate(2-) -> 2-Dehydro-3-deoxy-D-glucarate + H2O | cytosol | 4.2.1.40 | g.1744.peg.393 | -